Phospholipid Biosynthesis CL(i-19:0/10:0(3-OH)/i-19:0/10:0(3-OH)) (SMP0122198, PW123506)

Organism: Pseudomonas aeruginosa
Category: Metabolite Pathway / Metabolic
Propagated by homology from SMP0002011

Reactions:
1. Dihydroxyacetone phosphate + Hydrogen Ion + NADPH => NADP + Glycerol 3-phosphate; catalyst: glycerol-3-phosphate dehydrogenase (aerobic); EC 1.1.1.94
2. acyl-[acp] + Glycerol 3-phosphate => a holo-[acyl-carrier protein] + LPA(i-19:0/0:0); catalyst: Glycerol-3-phosphate acyltransferase (plsB); EC 2.3.1.15
3. LPA(i-19:0/0:0) + acyl-[acp] => PA(i-19:0/10:0(3-OH)) + a holo-[acyl-carrier protein]; EC 2.3.1.51
4. PA(i-19:0/10:0(3-OH)) + Cytidine triphosphate + Hydrogen Ion => CDP-DG(i-19:0/10:0(3-OH)) + Pyrophosphate
5. CDP-DG(i-19:0/10:0(3-OH)) + Glycerol 3-phosphate => Cytidine monophosphate + PGP(i-19:0/10:0(3-OH)) + Hydrogen Ion; EC 2.7.8.5
6. Water + PGP(i-19:0/10:0(3-OH)) => PG(i-19:0/10:0(3-OH)) + Phosphate; catalyst: phosphatidylglycerophosphatase
7. 2 PG(i-19:0/10:0(3-OH)) => Glycerol + CL(i-19:0/10:0(3-OH)/i-19:0/10:0(3-OH)); catalyst: cardiolipin synthase (clsA)
8. CDP-DG(i-19:0/10:0(3-OH)) + L-Serine => Cytidine monophosphate + PS(i-19:0/10:0(3-OH)) + Hydrogen Ion
9. PS(i-19:0/10:0(3-OH)) + Hydrogen Ion => PE(i-19:0/10:0(3-OH)) + Carbon dioxide; catalyst: Phosphatidylserine decarboxylase proenzyme (psd)
10. PE(i-19:0/10:0(3-OH)) + PG(i-19:0/10:0(3-OH)) => Ethanolamine + CL(i-19:0/10:0(3-OH)/i-19:0/10:0(3-OH))
11. 3-Hydroxydecanoyl-CoA + LPA(i-19:0/0:0) => Coenzyme A + PA(i-19:0/10:0(3-OH))
12. Isononadecanoyl-CoA + Glycerol 3-phosphate => Coenzyme A + LPA(i-19:0/0:0); catalyst: Glycerol-3-phosphate acyltransferase (plsB)

Linked pathways:
Glycolysis and Pyruvate Dehydrogenase (SMP0000807) via Dihydroxyacetone phosphate

Proteins:
Cardiolipin synthase A (clsA, B7V5T6); acyl-[acp]; Phosphatidylserine decarboxylase proenzyme (psd, A6VD70); Glycerol-3-phosphate acyltransferase (plsB, B7V2U0)

Metabolites:
3-Hydroxydecanoyl-CoA; CDP-DG(i-19:0/10:0(3-OH)); CL(i-19:0/10:0(3-OH)/i-19:0/10:0(3-OH)); Carbon dioxide; Coenzyme A; Cytidine monophosphate; Cytidine triphosphate; Dihydroxyacetone phosphate; Ethanolamine; Glycerol; Glycerol 3-phosphate; Hydrogen Ion; Isononadecanoyl-CoA; L-Serine; LPA(i-19:0/0:0); NADP; NADPH; PA(i-19:0/10:0(3-OH)); PE(i-19:0/10:0(3-OH)); PG(i-19:0/10:0(3-OH)); PGP(i-19:0/10:0(3-OH)); PS(i-19:0/10:0(3-OH)); Phosphate; Pyrophosphate; Water; a holo-[acyl-carrier protein]

Summary:
Phospholipids are membrane components in P. aeruginosa. All phospholipids contain sn-glycerol-3-phosphate esterified with fatty acids at the sn-1 and sn-2 positions. The reaction starts from a glycerone phosphate (dihydroxyacetone phosphate) produced in glycolysis. The glycerone phosphate is transformed into an sn-glycerol 3-phosphate (glycerol 3 phosphate) by NADPH-driven glycerol-3-phosphate dehydrogenase. sn-Glycerol 3-phosphate is transformed to a 1-acyl-sn-glycerol 3-phosphate (lysophosphatidic acid). This can be achieved by an sn-glycerol-3-phosphate acyltransferase that interacts either with a long-chain acyl-CoA or with an acyl-[acp]. The 1-acyl-sn-glycerol 3-phosphate is transformed into a 1,2-diacyl-sn-glycerol 3-phosphate (phosphatidic acid) through a 1-acylglycerol-3-phosphate O-acyltransferase. This compound is then converted into a CPD-diacylglycerol through a CTP phosphatidate cytididyltransferase. CPD-diacylglycerol can be transformed either into an L-1-phosphatidylserine or an L-1-phosphatidylglycerol-phosphate through a phosphatidylserine synthase or a phosphatidylglycerophosphate synthase, respectively. The L-1-phosphatidylserine transforms into L-1-phosphatidylethanolamine through a phosphatidylserine decarboxylase. On the other hand, L-1-phosphatidylglycerol-phosphate gets transformed into an L-1-phosphatidyl-glycerol through a phosphatidylglycerophosphatase. These 2 products combine to produce a cardiolipin and an ethanolamine. The L-1 phosphatidyl-glycerol can also interact with cardiolipin synthase resulting in a glycerol and a cardiolipin.

References:
PMID 17038190, PMID 28767643, PMID 8654980, PMID 10984043, PMID 19047519